# ABC transporters - Zymomonas mobilis subsp. mobilis ATCC 29191
KEGG pathway zmb02010
Organism: Zymomonas mobilis subsp. mobilis ATCC 29191 (Prokaryotes > Bacteria > Alphaproteobacteria > Zymomonas)
Projected from a reference pathway through KEGG orthologs, so not all of it need apply to this organism.
Class: Environmental Information Processing > Membrane transport

[Interactions and regulation (reference wiring, genes placed by orthology)]
Orthophosphate is linked to the complex of ZZ6_0265 [pstB] + ZZ6_0266 [pstA] + ZZ6_0267 [pstC] + ZZ6_0268 [pstS] (relation type not given).
Capsular polysaccharide is linked to the complex of ZZ6_0101 [kpsM] + ZZ6_0391 [kpsT] + ZZ6_0393 [kpsE] (relation type not given).
Lipoprotein is linked to the complex of ZZ6_0803 [lolD] + ZZ6_0802 [lolC_E_F] (relation type not given).
Lipopolysaccharide is linked to the complex of ZZ6_0953 [lptB] + ZZ6_1685 [lptG] + ZZ6_1686 [lptF] (relation type not given).
Heme is linked to the complex of ZZ6_0959 [ccmA] + ZZ6_0960 [ccmB] + ZZ6_0079 [ccmC] (relation type not given).
Phospholipid is linked to the complex of ZZ6_0293 [mlaF]/ZZ6_1519 [mlaF] + ZZ6_0292 [mlaE]/ZZ6_1518 [mlaE] + ZZ6_0419 [mlaC]/ZZ6_1500 [mlaC] + ZZ6_0294 [mlaD]/ZZ6_0374 [mlaD] (relation type not given).

[Genes]
ZZ6_0419: hopanoid biosynthesis associated membrane protein HpnM [K07323]
ZZ6_1500: toluene tolerance family protein [K07323]
ZZ6_0294: Mammalian cell entry related domain protein [K02067]
ZZ6_0374: Mammalian cell entry related domain protein [K02067]
ZZ6_0292: protein of unknown function DUF140 [K02066]
ZZ6_1518: protein of unknown function DUF140 [K02066]
ZZ6_0293: Sulfate-transporting ATPase [K02065]
ZZ6_1519: Phosphonate-transporting ATPase [K02065]
ZZ6_0268: phosphate ABC transporter, periplasmic phosphate-binding protein [K02040]
ZZ6_0267: phosphate ABC transporter, inner membrane subunit PstC [K02037]
ZZ6_0266: phosphate ABC transporter, inner membrane subunit PstA [K02038]
ZZ6_0265: phosphate ABC transporter, ATPase subunit [K02036; EC 7.3.2.1]
ZZ6_0393: lipopolysaccharide biosynthesis protein [K10107]
ZZ6_0101: ABC-2 type transporter [K09688]
ZZ6_0391: Capsular-polysaccharide-transporting ATPase [K09689; EC 7.6.2.12]
ZZ6_0282: hypothetical protein [K20461]
ZZ6_0283: Sulfate-transporting ATPase [K20459]
ZZ6_0802: lipoprotein releasing system, transmembrane protein, LolC/E family [K09808]
ZZ6_0803: Phosphonate-transporting ATPase [K09810; EC 7.6.2.-]
ZZ6_0079: heme exporter protein CcmC [K02195]
ZZ6_0960: cytochrome c-type biogenesis protein CcmB [K02194]
ZZ6_0959: heme exporter protein CcmA [K02193; EC 7.6.2.5]
ZZ6_1686: permease YjgP/YjgQ family protein [K07091]
ZZ6_1685: permease YjgP/YjgQ family protein [K11720]
ZZ6_0953: Sulfate-transporting ATPase [K06861; EC 7.5.2.5]
ZZ6_0838: cell division protein-like protein [K09811]
ZZ6_0839: cell division ATP-binding protein FtsE [K09812]
ZZ6_1581: Xenobiotic-transporting ATPase [K24821]
